# Butanoate metabolism - Desulfitobacterium hafniense Y51
KEGG pathway dsy00650
Organism: Desulfitobacterium hafniense Y51 (Prokaryotes > Bacteria > Clostridia > Desulfitobacterium)
The steps and any description are KEGG's general ones. This genome's genes are matched to them by orthology.
Class: Metabolism > Carbohydrate metabolism

Reactions:
* Acetyl-CoA <=> Acetoacetyl-CoA. 2 Acetyl-CoA <=> CoA + Acetoacetyl-CoA (R00238, EC 2.3.1.9). Catalysed by acetyl-CoA C-acetyltransferase: DSY0632, DSY0639, DSY1567, DSY1710, DSY2402, DSY3302.
* Succinate semialdehyde => Succinate. Succinate semialdehyde + NAD+ + H2O <=> Succinate + NADH + H+ (R00713, EC 1.2.1.16). Catalysed by succinate-semialdehyde dehydrogenase / glutarate-semialdehyde dehydrogenase: DSY1502.
* Succinate semialdehyde => Succinate. Succinate semialdehyde + NADP+ + H2O <=> Succinate + NADPH + H+ (R00714, EC 1.2.1.16, 1.2.1.79). Catalysed by succinate-semialdehyde dehydrogenase / glutarate-semialdehyde dehydrogenase: DSY1502.
* Succinate <=> Fumarate. Quinone + Succinate <=> Hydroquinone + Fumarate (R02164, EC 1.3.5.1). Catalysed by succinate dehydrogenase flavoprotein subunit: frdA (DSY0736); succinate dehydrogenase iron-sulfur subunit: frdB (DSY0737); succinate dehydrogenase cytochrome b subunit: frdC (DSY0735).
* Pyruvate => (S)-2-Acetolactate. (S)-2-Acetolactate + CO2 <=> 2 Pyruvate (R00226, EC 2.2.1.6). Catalysed by acetolactate synthase I/II/III large subunit: DSY0016, DSY1366, DSY2458, DSY4166; acetolactate synthase I/III small subunit: DSY0015, DSY1367, DSY2457.
* Pyruvate => Acetyl-CoA. 2 Reduced ferredoxin + Acetyl-CoA + CO2 + 2 H+ <=> 2 Oxidized ferredoxin + Pyruvate + CoA (R01196, EC 1.2.7.1). Catalysed by pyruvate-ferredoxin/flavodoxin oxidoreductase: porA (DSY0115), porA (DSY4888).
* Butanal => Butanoyl-CoA. Butanal + CoA + NAD+ <=> Butanoyl-CoA + NADH + H+ (R01172, EC 1.2.1.10). Catalysed by acetaldehyde dehydrogenase (acetylating): DSY0406, DSY4993, DSY5007.
* Butanoyl-CoA <=> Butanoylphosphate. Butanoyl-CoA + Orthophosphate <=> CoA + Butanoylphosphate (R01174, EC 2.3.1.19). Catalysed by phosphate butyryltransferase: DSY2400.
* Butanoyl-CoA => Crotonoyl-CoA. Butanoyl-CoA + FAD <=> FADH2 + Crotonoyl-CoA (R01175, EC 1.3.8.1). Catalysed by butyryl-CoA dehydrogenase: DSY1716.
* Butanoic acid <=> Butanoylphosphate. ATP + Butanoic acid <=> ADP + Butanoylphosphate (R01688, EC 2.7.2.7). Catalysed by butyrate kinase: DSY2401.
* Crotonoyl-CoA <=> (S)-3-Hydroxybutanoyl-CoA. (S)-3-Hydroxybutanoyl-CoA <=> Crotonoyl-CoA + H2O (R03026, EC 4.2.1.150). Catalysed by short-chain-enoyl-CoA hydratase: DSY1709.
* (S)-3-Hydroxybutanoyl-CoA <=> Acetoacetyl-CoA. (S)-3-Hydroxybutanoyl-CoA + NAD+ <=> Acetoacetyl-CoA + NADH + H+ (R01975, EC 1.1.1.35). Catalysed by 3-hydroxyacyl-CoA dehydrogenase: DSY3369.
* (S)-3-Hydroxybutanoyl-CoA <=> Acetoacetyl-CoA. (S)-3-Hydroxybutanoyl-CoA + NADP+ <=> Acetoacetyl-CoA + NADPH + H+ (R01976, EC 1.1.1.157). Catalysed by 3-hydroxybutyryl-CoA dehydrogenase: DSY1566, DSY1717, DSY2491, DSY4723.
* Maleic acid <=> Fumarate (R01087, EC 5.2.1.1). Catalysed by maleate isomerase: DSY0374.
* Vinylacetyl-CoA <=> Crotonoyl-CoA (R03031, EC 5.3.3.3). Catalysed by 4-hydroxybutyryl-CoA dehydratase / vinylacetyl-CoA-Delta-isomerase: DSY4732.
* 2-Hydroxyglutarate <=> 2-Hydroxyglutaryl-CoA. Acetyl-CoA + 2-Hydroxyglutarate <=> Acetate + 2-Hydroxyglutaryl-CoA (R04000, EC 2.8.3.12). Catalysed by glutaconate CoA-transferase, subunit A: DSY1569; glutaconate CoA-transferase, subunit B: DSY1570.
* 4-Hydroxybutanoic acid <=> 4-Hydroxybutyryl-CoA. 4-Hydroxybutanoic acid + Acetyl-CoA <=> 4-Hydroxybutyryl-CoA + Acetate (R05336, EC 2.8.3.-). Catalysed by 4-hydroxybutyrate CoA-transferase: DSY0633.
* 4-Hydroxybutyryl-CoA <=> Crotonoyl-CoA. 4-Hydroxybutyryl-CoA <=> Crotonoyl-CoA + H2O (R10782, EC 4.2.1.120). Catalysed by 4-hydroxybutyryl-CoA dehydratase / vinylacetyl-CoA-Delta-isomerase: DSY4732.
